One subsystem of TRUNC_100 (petemeng/metagenomics-best-practices), a genome-scale metabolic model of an organism or community that the file does not name: 4 reactions.

reaction | equation | compartment | EC | gene rule | PMID
nitric-oxide:ferricytochrome-c oxidoreductase | 2 H+ [cytosol] + Cytochrome c2+ [cytosol] + Nitrite [extracellular space] => Cytochrome c3+ [cytosol] + H2O [extracellular space] + NO [extracellular space] | several | 1.7.2.1 | - | -
nitric-oxide:ferricytochrome-c2 oxidoreductase | 2 H+ + Nitrite + Ferrocytochrome c2 => H2O + NO + Ferricytochrome c2 | cytosol | 1.7.2.1 | - | -
nitric-oxide:oxidized azurin oxidoreductase | 2 H+ + Nitrite + Reduced azurin => H2O + NO + Oxidized azurin | cytosol | 1.7.2.1 | - | -
Nitrite reductase (NO forming) | 2 H+ + Cytochrome c2+ + Nitrite => H2O + Cytochrome c3+ + NO | cytosol | 1.7.2.1 | - | -

Subsystem: nitrate reduction VII (denitrification)